1163743.3 (emmamglass/PATHGENN): Glycolysis / Gluconeogenesis
Organism: Helicobacter pylori HUP-B14
16 reactions and 21 genes.
The model file names no subsystems; reactions are grouped by the subsystem or pathway that their identifiers have in BiGG, VMH, KEGG or MetaCyc, so a group may be only a fragment of its pathway.
The model names genes by KEGG entries, such as hcn:HPB14_05155. These are probably homologs, not this organism's own genes.

- ALPHA-D-GLUCOSE + ATP ⇌ 6-O-phosphonato-alpha-D-glucopyranose + ADP + H+ in the cytosol. ATP:alpha-D-glucose 6-phosphotransferase (EC 2.7.1.1, 2.7.1.2), encoded by hcn:HPB14_05155.
- 6-O-phosphonato-alpha-D-glucopyranose ⇌ 6-O-phosphonato-beta-D-fructofuranose in the cytosol. RXN-6182 (EC 5.3.1.9), encoded by hcn:HPB14_05520.
- 1,6-di-O-phosphonato-beta-D-fructofuranose + H2O ⇌ Phosphate + 6-O-phosphonato-beta-D-fructofuranose in the cytosol. D-fructose 1,6-diphosphatase (EC 3.1.3.11), encoded by hcn:HPB14_07470.
- beta-D-Glucose + ATP ⇌ beta-D-Glucose 6-phosphate + ADP + H+ in the cytosol. Glucokinase (EC 2.7.1.1, 2.7.1.2), encoded by hcn:HPB14_05155.
- D-glucose-6-phosphate ⇌ beta-D-Glucose 6-phosphate in the cytosol. Glucose-6-Phosphate Isomerase (EC 5.1.3.15, 5.3.1.9), encoded by hcn:HPB14_05520.
- beta-D-Glucose 6-phosphate ⇌ D-fructose-6-phosphate in the cytosol. Glucose-6-Phosphate Isomerase (EC 5.3.1.9), encoded by hcn:HPB14_05520.
- Ethanol + NAD ⇌ Acetaldehyde + NADH + H+ in the cytosol. ALCOHOL-DEHYDROG-RXN (EC 1.1.1.1, 1.1.1.71), encoded by hya:HY04AAS1_1631.
- ATP + CoA + Acetate → PPi + AMP + Acetyl-CoA + H+ in the cytosol. Acetyl-Coa Synthetase (EC 6.2.1.1), encoded by hcn:HPB14_01960 or lok:Loa_02491.
- CoA + Pyruvate + 2 Oxidizedferredoxin ⇌ CO2 + Acetyl-CoA + H+ + 2 Reducedferredoxin in the cytosol. pyruvate synthase (EC 1.2.7.-, 1.2.7.1), encoded by hpj:jhp_1035 or hcn:HPB14_05200 or hcn:HPB14_05195 or hcn:HPB14_03740 or hhp:HPSH112_04070 or hcn:HPB14_05190.
- 3-Phosphoglycerate ⇌ 2-Phospho-D-glycerate in the cytosol. 2-Phospho-D-glycerate 2,3-phosphomutase (EC 5.4.2.1, 5.4.2.11, 5.4.2.12), encoded by hcn:HPB14_04735.
- 2-Phospho-D-glycerate ⇌ H2O + Phosphoenolpyruvate in the cytosol. 14-3-2-protein (EC 4.2.1.11), encoded by hcn:HPB14_00745.
- Glucose-1-phosphate ⇌ D-glucose-6-phosphate in the cytosol. Phosphoglucomutase (EC 5.4.2.2, 5.4.2.5), encoded by stur:STURON_00823 or hcn:HPB14_06070.
- ATP + 3-Phosphoglycerate ⇌ ADP + 1,3-Bisphospho-D-glycerate in the cytosol. 3-PGK (EC 2.7.2.3), encoded by hcn:HPB14_06435.
- NAD + Phosphate + Glyceraldehyde3-phosphate ⇌ NADH + H+ + 1,3-Bisphospho-D-glycerate in the cytosol. 3-phosphoglyceraldehyde dehydrogenase (EC 1.2.1.12, 1.2.1.59), encoded by hcn:HPB14_06440 or hcn:HPB14_04480.
- 1,6-di-O-phosphonato-beta-D-fructofuranose ⇌ Glycerone-phosphate + Glyceraldehyde3-phosphate in the cytosol. 1,6-Diphosphofructose aldolase (EC 4.1.2.13), encoded by hpp:HPP12_0173.
- Glyceraldehyde3-phosphate ⇌ Glycerone-phosphate in the cytosol. Triosephosphate Isomerase (EC 5.3.1.1), encoded by hcn:HPB14_00940.

Genes: hcn:HPB14_05155, hya:HY04AAS1_1631, hcn:HPB14_01960, lok:Loa_02491, hcn:HPB14_04735, hpj:jhp_1035, hcn:HPB14_05200, hcn:HPB14_05195, hcn:HPB14_03740, hhp:HPSH112_04070, hcn:HPB14_05190, hcn:HPB14_05520, hcn:HPB14_00745, stur:STURON_00823, hcn:HPB14_06070, hcn:HPB14_06440, hcn:HPB14_04480, hcn:HPB14_00940, hcn:HPB14_06435, hcn:HPB14_07470, hpp:HPP12_0173